One subsystem of AGORA2 Desulfitobacterium hafniense DCB 2, a genome-scale metabolic model of Desulfitobacterium hafniense DCB 2, version 2.01: 10 reactions and 7 genes.

1. DCMP Deaminase, EC 3.5.4.12
   dCMP + H2O + H+ <=> dUMP + Ammonium  (cytosol)
   Genes: DHAF_RS24035
   Rhea 22927; KEGG R01663; MetaNetX MNXR97185

2. 5-Nucleotidase (dUMP), EC 3.1.3.5, 3.1.3.89
   dUMP + H2O => Deoxyuridine + phosphate  (cytosol)
   Genes: DHAF_RS14865
   Rhea 29358; KEGG R02102; MetaNetX MNXR102028

3. Deoxycytidine Deaminase, EC 3.5.4.5
   Deoxycytidine + H2O + H+ => Deoxyuridine + Ammonium  (cytosol)
   Genes: DHAF_RS21355
   Rhea 13436; KEGG R02485; MetaNetX MNXR97207

4. Dihydropyrimidinase (5, 6-Dihydrouracil), EC 3.5.2.2
   5,6-dihydrouracil + H2O => N-carbamoyl-beta-alaninate + H+  (cytosol)
   Genes: DHAF_RS14775
   Rhea 16124; KEGG R02269; MetaNetX MNXR97432

5. Dihydropyrimidinase (Dihydrothymine), EC 3.5.2.2
   5,6-dihydrothymine + H2O => 3-Ureidoisobutyrate + H+  (cytosol)
   Genes: DHAF_RS14775
   MetaNetX MNXR97433

6. DUTP Diphosphatase, EC 3.6.1.-, 3.6.1.23, 3.6.1.9
   dUTP + H2O => dUMP + H+ + Diphosphate  (cytosol)
   Genes: DHAF_RS18300
   Rhea 10251; KEGG R02100; MetaNetX MNXR97822

7. P1,P4-Bis(5-nucleosyl)-tetraphosphate nucleotidohydrolase, EC 3.6.1.17
   H2O + P1,P4-Bis(5-uridyl) tetraphosphate; UppppU <=> 2 H+ + UMP + UTP  (cytosol)
   Genes: DHAF_RS21440
   MetaNetX MNXR73713

8. Cytidine Deaminase, EC 3.5.4.5
   Cytidine + H2O + H+ => Ammonium + Uridine  (cytosol)
   Genes: DHAF_RS21355
   Rhea 16072; KEGG R01878; MetaNetX MNXR97039

9. Pyrimidine-Nucleoside Phosphorylase (Uracil), EC 2.4.2.2, 2.4.2.3
   phosphate + Uridine <=> alpha-D-Ribose 1-phosphate + uracil  (cytosol)
   Genes: DHAF_RS17205
   Rhea 24391; KEGG R01876; MetaNetX MNXR103377

10. pyrimidine-nucleoside phosphorylase (cytosine), EC 2.4.2.2
   cytosine + alpha-D-Ribose 1-phosphate => Cytidine + phosphate  (cytosol)
   Genes: DHAF_RS17205

Genes: DHAF_RS21355, DHAF_RS24035, DHAF_RS14775, DHAF_RS18300, DHAF_RS14865, DHAF_RS17205, DHAF_RS21440

Subsystem: Pyrimidine catabolism